Citric Acid Cycle in an organism or community that the file does not name
Subsystem of iECIAI39_1322 (pascalaldo/bigg_models_data), a genome-scale metabolic model of an organism or community that the file does not name. It holds 14 reactions and 21 genes.

- 2-Demethylmenaquinol 8 + Fumarate => 2-Demethylmenaquinone 8 + Succinate in the cytosol. fumarate reductase (EC 1.3.99.1), encoded by ECIAI39_4618 and ECIAI39_4619 and ECIAI39_4620 and ECIAI39_4621.
- ATP + Succinate + Coenzyme A <=> Phosphate + Succinyl-CoA + ADP in the cytosol. succinyl-CoA synthetase (ADP-forming) (EC 6.2.1.5), encoded by ECIAI39_0685 and ECIAI39_0686.
- Fumarate + H2O <=> L-Malate in the cytosol. fumarase (EC 4.2.1.2), encoded by ECIAI39_1446 or ECIAI39_1447.
- Nicotinamide adenine dinucleotide + L-Malate <=> H+ + Nicotinamide adenine dinucleotide - reduced + Oxaloacetate in the cytosol. malate dehydrogenase (EC 1.1.1.299, 1.1.1.37), encoded by ECIAI39_3727.
- Acetyl-CoA + H2O + Oxaloacetate => H+ + Citrate + Coenzyme A in the cytosol. citrate synthase (EC 2.3.3.1, 2.3.3.16, 2.3.3.3), encoded by ECIAI39_0677.
- Citrate <=> cis-Aconitate + H2O in the cytosol. aconitase (half-reaction A, Citrate hydro-lyase) (EC 4.2.1.3), encoded by ECIAI39_0118 or ECIAI39_1617.
- cis-Aconitate + H2O <=> Isocitrate in the cytosol. aconitase (half-reaction B, Isocitrate hydro-lyase) (EC 4.2.1.3), encoded by ECIAI39_0118 or ECIAI39_1617.
- Isocitrate + Nicotinamide adenine dinucleotide phosphate <=> Nicotinamide adenine dinucleotide phosphate - reduced + 2-Oxoglutarate + CO2 in the cytosol. isocitrate dehydrogenase (NADP) (EC 1.1.1.42), encoded by ECIAI39_1995.
- Nicotinamide adenine dinucleotide + 2-Oxoglutarate + Coenzyme A => Succinyl-CoA + CO2 + Nicotinamide adenine dinucleotide - reduced in the cytosol. 2-Oxogluterate dehydrogenase (EC 1.2.1.52, 1.2.4.2, 1.8.1.4), encoded by ECIAI39_0116 and ECIAI39_0683 and ECIAI39_0684.
- Citrate => Acetate + Oxaloacetate in the cytosol. Citrate lyase (EC 4.1.3.6), encoded by (ECIAI39_0591 and ECIAI39_0592 and ECIAI39_0593) and ECIAI39_0590.
- O2 + L-Malate <=> Hydrogen peroxide + Oxaloacetate in the cytosol. malate oxidase (EC 1.1.5.4), no gene assigned.
- Ubiquinone-8 + L-Malate => Ubiquinol-8 + Oxaloacetate in the cytosol. Malate dehydrogenase (ubiquinone 8 as acceptor), encoded by ECIAI39_2347.
- Menaquinone 8 + L-Malate => Menaquinol 8 + Oxaloacetate in the cytosol. Malate dehydrogenase (menaquinone 8 as acceptor), encoded by ECIAI39_2347.
- Menaquinol 8 + Fumarate => Menaquinone 8 + Succinate in the cytosol. fumarate reductase, encoded by ECIAI39_4618 and ECIAI39_4619 and ECIAI39_4620 and ECIAI39_4621.